Starch and sucrose metabolism in Lactiplantibacillus plantarum
Subsystem of Lactobacillus plantarum strain Nizo2891 (Tjmoutinho/Lactobacillus), a genome-scale metabolic model of Lactiplantibacillus plantarum. It holds 8 reactions and 13 genes.
The model file names no subsystems; reactions are grouped by the subsystem or pathway that their identifiers have in BiGG, VMH, KEGG or MetaCyc, so a group may be only a fragment of its pathway.

reaction | equation | compartment | EC | gene rule | PMID
rxn00695_c: ATP:alpha-D-glucose-1-phosphate adenylyltransferase | ATP + Glucose-1-phosphate <-> PPi + ADPglucose | cytosol | 2.7.7.27 | 1590_._220_._peg_._3446 and 1590_._220_._peg_._3447 | -
rxn01966_c: alpha,alpha-Trehalose:orthophosphate beta-D-glucosyltransferase | Phosphate + TRHL <-> D-Glucose + beta-D-Glucose 1-phosphate | cytosol | 2.4.1.64 | 1590_._220_._peg_._221 or 1590_._220_._peg_._2272 | -
rxn01132_c: Maltose:phosphate 1-beta-D-glucosyltransferase | Phosphate + Maltose <-> D-Glucose + beta-D-Glucose 1-phosphate | cytosol | 2.4.1.8 | 1590_._220_._peg_._221 or 1590_._220_._peg_._2272 | -
rxn00606_c: alpha,alpha-Trehalose-6-phosphate phosphoglucohydrolase | H2O + Trehalose 6-phosphate <-> D-Glucose + D-glucose-6-phosphate | cytosol | 3.2.1.122, 3.2.1.93 | 1590_._220_._peg_._1682 or 1590_._220_._peg_._2210 | -
rxn05746_c: Maltodextrin glucosidase (maltotriose) | H2O + Amylotriose <-> D-Glucose + Maltose | cytosol | 2.4.1.8, 3.2.1.20 | 1590_._220_._peg_._2261 or 1590_._220_._peg_._2264 or 1590_._220_._peg_._2279 | -
rxn00022_c: maltose glucohydrolase | H2O + Maltose -> 2 D-Glucose | cytosol | 3.2.1.20 | (1590_._220_._peg_._2261 or 1590_._220_._peg_._2264 or 1590_._220_._peg_._2279) or 1590_._220_._peg_._2546 | -
rxn01967_c: beta-D-Glucose 1-phosphate 1,6-phosphomutase | beta-D-Glucose 1-phosphate <-> beta-D-Glucose 6-phosphate | cytosol | 5.4.2.6 | (1590_._220_._peg_._3379 or 1590_._220_._peg_._3440) or (1590_._220_._peg_._3379 or 1590_._220_._peg_._3440) | -
rxn01215_c: 3-phospho-D-glyceroyl-phosphate:alpha-D-glucose-1-phosphate 6-phosphotransferase | H+ + Glucose-1-phosphate + 1,3-Bisphospho-D-glycerate <-> 3-Phosphoglycerate + alpha-D-glucose-1,6-biphosphate | cytosol | 2.7.1.106 | 1590_._220_._peg_._79 | -